Pathway: Metabolic pathways - Tessaracoccus defluvii (part 4 of 5)
KEGG pathway tdf01100
Organism: Tessaracoccus defluvii (Prokaryotes > Bacteria > Actinomycetota > Tessaracoccus)
The steps and any description are KEGG's general ones. This genome's genes are matched to them by orthology.

Further reactions
Succinate semialdehyde <=> Succinate. Succinate semialdehyde + NAD+ + H2O <=> Succinate + NADH + H+ (R00713, EC 1.2.1.16). Catalysed by succinate-semialdehyde dehydrogenase / glutarate-semialdehyde dehydrogenase: H9L22_03700.
Succinate semialdehyde <=> Succinate. Succinate semialdehyde + NADP+ + H2O <=> Succinate + NADPH + H+ (R00714, EC 1.2.1.16, 1.2.1.79). Catalysed by succinate-semialdehyde dehydrogenase / glutarate-semialdehyde dehydrogenase: H9L22_03700.
Phosphatidate <=> CDP-diacylglycerol. CTP + Phosphatidate <=> Diphosphate + CDP-diacylglycerol (R01799, EC 2.7.7.41). Catalysed by phosphatidate cytidylyltransferase: H9L22_03555.
Fe-coproporphyrin III <=> Heme. Fe-coproporphyrin III + 2 S-Adenosyl-L-methionine <=> Heme + 2 CO2 + 2 5'-Deoxyadenosine + 2 L-Methionine (R12002, EC 1.3.98.6). Catalysed by AdoMet-dependent heme synthase: H9L22_02830.
L-Arogenate <=> L-Phenylalanine. L-Arogenate <=> L-Phenylalanine + H2O + CO2 (R00691, EC 4.2.1.51). Catalysed by prephenate dehydratase: pheA.
Starch <=> D-Glucose 1-phosphate. Starch + Orthophosphate <=> Amylose + D-Glucose 1-phosphate (R02111, EC 2.4.1.1). Catalysed by glycogen phosphorylase: H9L22_12075; 4-alpha-glucanotransferase: malQ (H9L22_08480).
UDP-N-acetyl-alpha-D-glucosamine <=> UDP-N-acetyl-D-mannosamine (R00420, EC 5.1.3.14). Catalysed by UDP-N-acetylglucosamine 2-epimerase (non-hydrolysing): wecB (H9L22_12795).
Hexadecanoic acid <=> Palmitoyl-CoA. ATP + Hexadecanoic acid + CoA <=> AMP + Palmitoyl-CoA + Diphosphate (R01280, EC 6.2.1.3). Catalysed by long-chain-fatty-acid---CoA ligase: H9L22_13145, H9L22_15905.
Ubiquinone + NADH + H+ => Ubiquinol + NAD+. Ubiquinone + NADH + H+ + 4 H+ <=> Ubiquinol + NAD+ + 4 H+ (R11945, EC 7.1.1.2). Catalysed by NADH-quinone oxidoreductase subunit A: H9L22_01305; NADH-quinone oxidoreductase subunit B: H9L22_01415; NADH-quinone oxidoreductase subunit C: H9L22_01420; NADH-quinone oxidoreductase subunit D: H9L22_01320, H9L22_18005; NADH-quinone oxidoreductase subunit E: nuoE (H9L22_01325); NADH-quinone oxidoreductase subunit H: nuoH (H9L22_01340); NADH-quinone oxidoreductase subunit I: nuoI (H9L22_01345), H9L22_01425; NADH-quinone oxidoreductase subunit K: nuoK (H9L22_01355); NADH-quinone oxidoreductase subunit M: H9L22_01365; NADH-quinone oxidoreductase subunit N: nuoN (H9L22_01370).
D-Ribose 5-phosphate <=> 5-Phospho-alpha-D-ribose 1-diphosphate. ATP + D-Ribose 5-phosphate <=> AMP + 5-Phospho-alpha-D-ribose 1-diphosphate (R01049, EC 2.7.6.1). Catalysed by ribose-phosphate pyrophosphokinase: H9L22_15885.
2-Oxoadipate <=> Glutaryl-CoA. 2-Oxoadipate + CoA + NAD+ <=> Glutaryl-CoA + CO2 + NADH + H+ (R01933, EC 1.2.1.-). Catalysed by dihydrolipoyl dehydrogenase: H9L22_02405, lpdA.
Malonyl-[acyl-carrier protein] + Hexadecanoyl-[acp] <=> 3-Oxostearoyl-[acp]. Hexadecanoyl-[acp] + Malonyl-[acyl-carrier protein] <=> 3-Oxostearoyl-[acp] + Acyl-carrier protein + CO2 (R07762, EC 2.3.1.179). Catalysed by 3-oxoacyl-[acyl-carrier-protein] synthase II: H9L22_06275.
3-Oxostearoyl-[acp] <=> (3R)-3-Hydroxyoctadecanoyl-[acyl-carrier protein]. 3-Oxostearoyl-[acp] + NADPH + H+ <=> (3R)-3-Hydroxyoctadecanoyl-[acyl-carrier protein] + NADP+ (R07763, EC 1.1.1.100). Catalysed by 3-oxoacyl-[acyl-carrier protein] reductase: H9L22_00405, fabG.
Retinol <=> Retinal. Retinol + NAD+ <=> Retinal + NADH + H+ (R02124, EC 1.1.1.1). Catalysed by alcohol dehydrogenase, propanol-preferring: H9L22_02615.
CoA <=> Acyl-carrier protein. CoA + Apo-[acyl-carrier protein] <=> Adenosine 3',5'-bisphosphate + Acyl-carrier protein (R01625, EC 2.7.8.7). Catalysed by holo-[acyl-carrier protein] synthase: H9L22_09180.
Acetyl-CoA <=> Malonyl-CoA. Malonyl-CoA + Pyruvate <=> Acetyl-CoA + Oxaloacetate (R00353, EC 2.1.3.1). Catalysed by methylmalonyl-CoA carboxyltransferase 5S subunit: H9L22_11650; methylmalonyl-CoA carboxyltransferase 12S subunit: H9L22_11645.
Propanoyl-CoA <=> Propanoyl phosphate. Propanoyl-CoA + Orthophosphate <=> Propanoyl phosphate + CoA (R00921, EC 2.3.1.8). Catalysed by phosphate acetyltransferase: pta.
Propanoyl-CoA <=> (S)-Methylmalonyl-CoA. (S)-Methylmalonyl-CoA + Pyruvate <=> Propanoyl-CoA + Oxaloacetate (R00930, EC 2.1.3.1). Catalysed by methylmalonyl-CoA carboxyltransferase 5S subunit: H9L22_11650.
Propanoyl-CoA <=> Enzyme N6-(S-propyldihydrolipoyl)lysine. Propanoyl-CoA + Enzyme N6-(dihydrolipoyl)lysine <=> CoA + Enzyme N6-(S-propyldihydrolipoyl)lysine (R10998, EC 2.3.1.168). Catalysed by 2-oxoisovalerate dehydrogenase E2 component (dihydrolipoyl transacylase): H9L22_12965.
Fumarate <=> L-Aspartate. L-Aspartate <=> Fumarate + Ammonia (R00490, EC 4.3.1.1). Catalysed by aspartate ammonia-lyase: H9L22_00695.
L-Glutamate <=> L-Glutamine. L-Glutamine + H2O <=> L-Glutamate + Ammonia (R00256, EC 3.5.1.2, 6.3.5.5). Catalysed by glutaminase: glsA (H9L22_03065); carbamoyl-phosphate synthase large subunit: carB, H9L22_12750; carbamoyl-phosphate synthase small subunit: carA; phosphoribosylformylglycinamidine synthase subunit PurQ / glutaminase: purQ.
2-Oxoglutarate <=> L-Glutamate. 2 L-Glutamate + NADP+ <=> L-Glutamine + 2-Oxoglutarate + NADPH + H+ (R00114, EC 1.4.1.13). Catalysed by glutamate synthase (NADPH) small chain: H9L22_04840.
L-Glutamate <=> (S)-1-Pyrroline-5-carboxylate. (S)-1-Pyrroline-5-carboxylate + NAD+ + 2 H2O <=> L-Glutamate + NADH + H+ (R00707, EC 1.2.1.88). Catalysed by RHH-type transcriptional regulator, proline utilization regulon repressor / proline dehydrogenase / delta 1-pyrroline-5-carboxylate dehydrogenase: H9L22_03685.
L-erythro-4-Hydroxyglutamate <=> L-1-Pyrroline-3-hydroxy-5-carboxylate. L-1-Pyrroline-3-hydroxy-5-carboxylate + NAD+ + 2 H2O <=> L-erythro-4-Hydroxyglutamate + NADH + H+ (R04444, EC 1.2.1.88). Catalysed by RHH-type transcriptional regulator, proline utilization regulon repressor / proline dehydrogenase / delta 1-pyrroline-5-carboxylate dehydrogenase: H9L22_03685.
L-erythro-4-Hydroxyglutamate <=> L-1-Pyrroline-3-hydroxy-5-carboxylate. L-1-Pyrroline-3-hydroxy-5-carboxylate + NADP+ + 2 H2O <=> L-erythro-4-Hydroxyglutamate + NADPH + H+ (R04445, EC 1.2.1.88). Catalysed by RHH-type transcriptional regulator, proline utilization regulon repressor / proline dehydrogenase / delta 1-pyrroline-5-carboxylate dehydrogenase: H9L22_03685.
L-erythro-4-Hydroxyglutamate <=> L-4-Hydroxyglutamate semialdehyde. L-erythro-4-Hydroxyglutamate + NADH + H+ <=> L-4-Hydroxyglutamate semialdehyde + NAD+ + H2O (R05051, EC 1.2.1.88). Catalysed by RHH-type transcriptional regulator, proline utilization regulon repressor / proline dehydrogenase / delta 1-pyrroline-5-carboxylate dehydrogenase: H9L22_03685.
Pyridoxine <=> Pyridoxine phosphate. ATP + Pyridoxine <=> ADP + Pyridoxine phosphate (R01909, EC 2.7.1.35). Catalysed by pyridoxine kinase: pdxY (H9L22_05785).
Glycine <=> L-2-Amino-3-oxobutanoic acid. Acetyl-CoA + Glycine <=> CoA + L-2-Amino-3-oxobutanoic acid (R00371, EC 2.3.1.29). Catalysed by glycine C-acetyltransferase: H9L22_12030.
Glycine <=> L-Threonine. L-Threonine <=> Glycine + Acetaldehyde (R00751, EC 4.1.2.48). Catalysed by threonine aldolase: H9L22_15070.
L-Threonine <=> L-2-Amino-3-oxobutanoic acid. L-Threonine + NAD+ <=> L-2-Amino-3-oxobutanoic acid + NADH + H+ (R01465, EC 1.1.1.103). Catalysed by threonine 3-dehydrogenase: tdh (H9L22_12025).
Acetyl phosphate <=> Acetate. Acetyl phosphate + H2O <=> Acetate + Orthophosphate (R00317, EC 3.6.1.7). Catalysed by acylphosphatase: H9L22_09995.
Pyruvate <=> Acetyl-CoA. Acetyl-CoA + Formate <=> CoA + Pyruvate (R00212, EC 2.3.1.54). Catalysed by formate C-acetyltransferase: pflB (H9L22_01800).
Pyruvate <=> (R)-Lactate. (R)-Lactate + Acceptor <=> Pyruvate + Reduced acceptor (R00297, EC 1.1.99.6). Catalysed by D-lactate dehydrogenase: H9L22_17160.
Pyruvate <=> L-Cysteine. L-Cysteine + H2O <=> Hydrogen sulfide + Pyruvate + Ammonia (R00782, EC 4.4.1.13). Catalysed by cysteine-S-conjugate beta-lyase: H9L22_12215, H9L22_14285, H9L22_14290.
L-Cystine <=> Thiocysteine. L-Cystine + H2O <=> Pyruvate + Ammonia + Thiocysteine (R02408, EC 4.4.1.13). Catalysed by cysteine-S-conjugate beta-lyase: H9L22_12215, H9L22_14285, H9L22_14290.
D-Alanine <=> D-Alanyl-D-alanine. ATP + 2 D-Alanine <=> ADP + Orthophosphate + D-Alanyl-D-alanine (R01150, EC 6.3.2.4). Catalysed by D-alanine-D-alanine ligase: H9L22_03925, H9L22_14520.
Pyruvate <=> Mercaptopyruvate. Mercaptopyruvate + Thioredoxin <=> Hydrogen sulfide + Pyruvate + Thioredoxin disulfide (R03105, EC 2.8.1.2). Catalysed by thiosulfate/3-mercaptopyruvate sulfurtransferase: H9L22_04050.
Phosphoenolpyruvate <=> Pyruvate. Nucleoside triphosphate + Pyruvate <=> NDP + Phosphoenolpyruvate (R02320, EC 2.7.1.40). Catalysed by pyruvate kinase: pyk.
2-Oxoglutarate <=> Succinyl-CoA. 2-Oxoglutarate + CoA + NAD+ <=> Succinyl-CoA + CO2 + NADH + H+ (R08549, EC 1.2.1.105). Catalysed by dihydrolipoyl dehydrogenase: H9L22_02405, lpdA; multifunctional 2-oxoglutarate metabolism enzyme: H9L22_04510.
D-Glutamate <=> D-Glutamine. D-Glutamine + H2O <=> D-Glutamate + Ammonia (R01579, EC 3.5.1.2). Catalysed by glutaminase: glsA; phosphoribosylformylglycinamidine synthase subunit PurQ / glutaminase: purQ.
2-Hydroxy-6-oxoocta-2,4,7-trienoate <=> 3-Vinylcatechol. 3-Vinylcatechol + Oxygen <=> 2-Hydroxy-6-oxoocta-2,4,7-trienoate (R05404, EC 1.13.11.2). Catalysed by catechol 2,3-dioxygenase: H9L22_16465.
(S)-3-Hydroxyisobutyrate <=> (S)-Methylmalonate semialdehyde. (S)-3-Hydroxyisobutyrate + NAD+ <=> (S)-Methylmalonate semialdehyde + NADH + H+ (R05066, EC 1.1.1.31). Catalysed by 3-hydroxyisobutyrate dehydrogenase: H9L22_10650.
(S)-Methylmalonate semialdehyde <=> Propanoyl-CoA. (S)-Methylmalonate semialdehyde + CoA + NAD+ <=> Propanoyl-CoA + CO2 + NADH + H+ (R00935, EC 1.2.1.27). Catalysed by malonate-semialdehyde dehydrogenase (acetylating) / methylmalonate-semialdehyde dehydrogenase: H9L22_15075.
2-Methylpropanoyl-CoA <=> [Dihydrolipoyllysine-residue (2-methylpropanoyl)transferase] S-(2-methylpropanoyl)dihydrolipoyllysine. 2-Methylpropanoyl-CoA + Enzyme N6-(dihydrolipoyl)lysine <=> CoA + [Dihydrolipoyllysine-residue (2-methylpropanoyl)transferase] S-(2-methylpropanoyl)dihydrolipoyllysine (R02662, EC 2.3.1.168). Catalysed by 2-oxoisovalerate dehydrogenase E2 component (dihydrolipoyl transacylase): H9L22_12965.
Maleylpyruvate <=> 3-Fumarylpyruvate (R03868, EC 5.2.1.4). Catalysed by maleylpyruvate isomerase: H9L22_03045.
Mandelonitrile <=> Prunasin. Prunasin + H2O <=> Mandelonitrile + D-Glucose (R02558, EC 3.2.1.21). Catalysed by beta-glucosidase: H9L22_00045, H9L22_00255, H9L22_01980, H9L22_10335, H9L22_14725, H9L22_14895, H9L22_15560; beta-glucosidase: H9L22_08380, H9L22_09490, H9L22_10340.
Prunasin <=> Amygdalin. Prunasin + D-Glucose <=> Amygdalin + H2O (R02985, EC 3.2.1.21). Catalysed by beta-glucosidase: H9L22_00045, H9L22_00255, H9L22_01980, H9L22_10335, H9L22_14725, H9L22_14895, H9L22_15560; beta-glucosidase: H9L22_08380, H9L22_09490, H9L22_10340.
Isoquercitrin <=> Rutin. Rutin + H2O <=> Isoquercitrin + beta-L-Rhamnose (R13063, EC 3.2.1.40). Catalysed by alpha-L-rhamnosidase: H9L22_07950, H9L22_11240, H9L22_16035, H9L22_16630.
Quercetin <=> Isoquercitrin. Isoquercitrin + H2O <=> Quercetin + beta-D-Glucose (R13065, EC 3.2.1.21). Catalysed by beta-glucosidase: H9L22_00045, H9L22_00255, H9L22_01980, H9L22_10335, H9L22_14725, H9L22_14895, H9L22_15560; beta-glucosidase: H9L22_08380, H9L22_09490, H9L22_10340.
Itaconate <=> Itaconyl-CoA. ATP + Itaconate + CoA <=> ADP + Orthophosphate + Itaconyl-CoA (R02404, EC 6.2.1.5). Catalysed by succinyl-CoA synthetase alpha subunit: sucD; succinyl-CoA synthetase beta subunit: sucC.
Glycerone phosphate <=> Methylglyoxal. Glycerone phosphate <=> Methylglyoxal + Orthophosphate (R01016, EC 4.2.3.3). Catalysed by methylglyoxal synthase: H9L22_15125.
2-Deoxy-5-keto-D-gluconic acid 6-phosphate <=> 2-Deoxy-5-keto-D-gluconic acid. 2-Deoxy-5-keto-D-gluconic acid + ATP <=> 2-Deoxy-5-keto-D-gluconic acid 6-phosphate + ADP (R05661, EC 2.7.1.92). Catalysed by 5-dehydro-2-deoxygluconokinase: iolC (H9L22_15095).
D-Fructose 6-phosphate <=> D-Fructose 1,6-bisphosphate. Diphosphate + D-Fructose 6-phosphate <=> Orthophosphate + D-Fructose 1,6-bisphosphate (R00764, EC 2.7.1.90). Catalysed by diphosphate-dependent phosphofructokinase: H9L22_05625; ATP-dependent phosphofructokinase / diphosphate-dependent phosphofructokinase: H9L22_16995.
D-Ribulose 5-phosphate <=> D-Ribulose. ATP + D-Ribulose <=> ADP + D-Ribulose 5-phosphate (R01526, EC 2.7.1.16). Catalysed by L-ribulokinase: H9L22_05300, H9L22_14155.
GTP <=> Guanosine 3'-diphosphate 5'-triphosphate. ATP + GTP <=> AMP + Guanosine 3'-diphosphate 5'-triphosphate (R00429, EC 2.7.6.5). Catalysed by GTP diphosphokinase / guanosine-3',5'-bis(diphosphate) 3'-diphosphatase: H9L22_04980; GTP pyrophosphokinase: H9L22_17135.
Guanosine 3'-diphosphate 5'-triphosphate <=> Guanosine 3',5'-bis(diphosphate). Guanosine 3'-diphosphate 5'-triphosphate + H2O <=> Guanosine 3',5'-bis(diphosphate) + Orthophosphate (R03409, EC 3.6.1.11, 3.6.1.40). Catalysed by exopolyphosphatase / guanosine-5'-triphosphate,3'-diphosphate pyrophosphatase: H9L22_10090.
Guanosine 3',5'-bis(diphosphate) <=> GDP. Guanosine 3',5'-bis(diphosphate) + H2O <=> GDP + Diphosphate (R00336, EC 3.1.7.2). Catalysed by GTP diphosphokinase / guanosine-3',5'-bis(diphosphate) 3'-diphosphatase: H9L22_04980.
GDP <=> GTP. GTP + Pyruvate <=> GDP + Phosphoenolpyruvate (R00430, EC 2.7.1.40). Catalysed by pyruvate kinase: pyk.
Xanthosine 5'-phosphate <=> Xanthosine. Xanthosine 5'-phosphate + H2O <=> Xanthosine + Orthophosphate (R02719, EC 3.1.3.5). Catalysed by 5'-nucleotidase: H9L22_12980, H9L22_17020.
Xanthosine <=> Xanthine. Xanthosine + Orthophosphate <=> Xanthine + alpha-D-Ribose 1-phosphate (R02297, EC 2.4.2.1). Catalysed by purine-nucleoside phosphorylase: H9L22_08690; purine-nucleoside phosphorylase: H9L22_01450.
dGTP <=> dGMP. dGTP + H2O <=> dGMP + Diphosphate (R01855, EC 3.6.1.-). Catalysed by XTP/dITP diphosphohydrolase: rdgB (H9L22_08430).
Deoxyguanosine <=> dGMP. dGMP + H2O <=> Deoxyguanosine + Orthophosphate (R01968, EC 3.1.3.5). Catalysed by 5'-nucleotidase: H9L22_12980, H9L22_17020.
Deoxyguanosine <=> Guanine. Deoxyguanosine + Orthophosphate <=> Guanine + 2-Deoxy-D-ribose 1-phosphate (R01969, EC 2.4.2.1). Catalysed by purine-nucleoside phosphorylase: H9L22_08690; purine-nucleoside phosphorylase: H9L22_01450.
Dihydrofolate <=> Folate. Dihydrofolate + NAD+ <=> Folate + NADH + H+ (R02235, EC 1.5.1.3). Catalysed by dihydrofolate reductase: H9L22_08415.
Folate <=> Tetrahydrofolate. Tetrahydrofolate + 2 NAD+ <=> Folate + 2 NADH + 2 H+ (R00937, EC 1.5.1.3). Catalysed by dihydrofolate reductase: H9L22_08415.
Tetrahydrofolate <=> 10-Formyltetrahydrofolate. 10-Formyltetrahydrofolate + H2O <=> Formate + Tetrahydrofolate (R00944, EC 3.5.1.10). Catalysed by formyltetrahydrofolate deformylase: H9L22_08790.
Folinic acid <=> 5,10-Methenyltetrahydrofolate. ATP + Folinic acid + H+ <=> ADP + Orthophosphate + 5,10-Methenyltetrahydrofolate (R02301, EC 6.3.3.2). Catalysed by 5-formyltetrahydrofolate cyclo-ligase: H9L22_11195.
Folate <=> Tetrahydrofolate. Tetrahydrofolate + 2 NADP+ <=> Folate + 2 NADPH + 2 H+ (R00940, EC 1.5.1.3). Catalysed by dihydrofolate reductase: H9L22_08415.
Dihydrofolate <=> Folate. Dihydrofolate + NADP+ <=> Folate + NADPH + H+ (R02236, EC 1.5.1.3). Catalysed by dihydrofolate reductase: H9L22_08415.
Thiosulfate <=> Sulfite. Thiosulfate + Cyanide ion <=> Sulfite + Thiocyanate (R01931, EC 2.8.1.1). Catalysed by thiosulfate/3-mercaptopyruvate sulfurtransferase: H9L22_04050; thiosulfate sulfurtransferase: H9L22_14835.
Adenylyl sulfate <=> P1,P4-Bis(5'-adenosyl)tetraphosphate. Adenylyl sulfate + ATP <=> Sulfate + P1,P4-Bis(5'-adenosyl)tetraphosphate (R01618, EC 2.7.7.53). Catalysed by ATP adenylyltransferase: H9L22_05690.
Adenosine <=> Adenine. Adenosine + Orthophosphate <=> Adenine + alpha-D-Ribose 1-phosphate (R01561, EC 2.4.2.1). Catalysed by purine-nucleoside phosphorylase: H9L22_08690; purine-nucleoside phosphorylase: H9L22_01450.
AMP <=> Adenine. AMP + Diphosphate <=> Adenine + 5-Phospho-alpha-D-ribose 1-diphosphate (R00190, EC 2.4.2.7). Catalysed by adenine phosphoribosyltransferase: H9L22_04970.
P1,P4-Bis(5'-adenosyl)tetraphosphate <=> ADP. ADP + ATP <=> Orthophosphate + P1,P4-Bis(5'-adenosyl)tetraphosphate (R00126, EC 2.7.7.53). Catalysed by ATP adenylyltransferase: H9L22_05690.
3',5'-Cyclic AMP <=> AMP. 3',5'-Cyclic AMP + H2O <=> AMP (R00191, EC 3.1.4.53). Catalysed by 3',5'-cyclic-AMP phosphodiesterase: H9L22_13635.
dATP <=> dADP. dATP + Pyruvate <=> dADP + Phosphoenolpyruvate (R01138, EC 2.7.1.40). Catalysed by pyruvate kinase: pyk.
dADP <=> dAMP. ATP + dAMP <=> ADP + dADP (R01547, EC 2.7.4.3). Catalysed by adenylate kinase: H9L22_01955.
dAMP <=> Deoxyadenosine. dAMP + H2O <=> Deoxyadenosine + Orthophosphate (R02088, EC 3.1.3.5). Catalysed by 5'-nucleotidase: H9L22_12980, H9L22_17020.
Deoxyadenosine <=> Deoxyinosine. Deoxyadenosine + H2O <=> Deoxyinosine + Ammonia (R02556, EC 3.5.4.4). Catalysed by adenosine deaminase: H9L22_08750.
Deoxyadenosine <=> Adenine. Deoxyadenosine + Orthophosphate <=> Adenine + 2-Deoxy-D-ribose 1-phosphate (R02557, EC 2.4.2.1). Catalysed by purine-nucleoside phosphorylase: H9L22_08690; purine-nucleoside phosphorylase: H9L22_01450.
Methanesulfonic acid <=> Sulfite. Methanesulfonic acid + Reduced FMN + Oxygen <=> FMN + Sulfite + H2O + Formaldehyde (R10206, EC 1.14.14.34, 1.14.14.5). Catalysed by FMN reductase: H9L22_16170.
Cob(I)yrinate a,c diamide <=> Adenosyl cobyrinate a,c diamide. Cob(I)yrinate a,c diamide + ATP <=> Adenosyl cobyrinate a,c diamide + Triphosphate (R05220, EC 2.5.1.17). Catalysed by cob(I)alamin adenosyltransferase: H9L22_04635; cob(I)alamin adenosyltransferase: cobO.
1-(5'-Phosphoribosyl)-5-amino-4-imidazolecarboxamide <=> 5-Amino-4-imidazolecarboxyamide. 1-(5'-Phosphoribosyl)-5-amino-4-imidazolecarboxamide + Diphosphate <=> 5-Amino-4-imidazolecarboxyamide + 5-Phospho-alpha-D-ribose 1-diphosphate (R04378, EC 2.4.2.7). Catalysed by adenine phosphoribosyltransferase: H9L22_04970.
Hypoxanthine <=> Deoxyinosine. Deoxyinosine + Orthophosphate <=> Hypoxanthine + 2-Deoxy-D-ribose 1-phosphate (R02748, EC 2.4.2.1). Catalysed by purine-nucleoside phosphorylase: H9L22_08690; purine-nucleoside phosphorylase: H9L22_01450.
IMP <=> GMP. IMP + Ammonia + NADP+ <=> GMP + NADPH + H+ (R01134, EC 1.7.1.7). Catalysed by GMP reductase: H9L22_02470.
Dimethylallyl diphosphate <=> tRNA containing 6-isopentenyladenosine. Dimethylallyl diphosphate + tRNA adenine <=> Diphosphate + tRNA containing 6-isopentenyladenosine (R01122, EC 2.5.1.75). Catalysed by tRNA dimethylallyltransferase: miaA (H9L22_04000).
3-Methyl-2-oxobutanoic acid <=> [Dihydrolipoyllysine-residue (2-methylpropanoyl)transferase] S-(2-methylpropanoyl)dihydrolipoyllysine. 3-Methyl-2-oxobutanoic acid + Enzyme N6-(lipoyl)lysine <=> [Dihydrolipoyllysine-residue (2-methylpropanoyl)transferase] S-(2-methylpropanoyl)dihydrolipoyllysine + CO2 (R01701, EC 1.2.4.4). Catalysed by 2-oxoisovalerate dehydrogenase E1 component subunit alpha: pdhA; 2-oxoisovalerate dehydrogenase E1 component subunit beta: H9L22_12970; 2-oxoisovalerate dehydrogenase E1 component: H9L22_11700.
2-Oxobutanoate <=> Propanoyl-CoA. 2-Oxobutanoate + CoA <=> Propanoyl-CoA + Formate (R06987, EC 2.3.1.54). Catalysed by formate C-acetyltransferase: pflB.
2-Oxobutanoate <=> 2-(alpha-Hydroxypropyl)thiamine diphosphate. 2-Oxobutanoate + Thiamin diphosphate <=> 2-(alpha-Hydroxypropyl)thiamine diphosphate + CO2 (R10996, EC 1.2.4.4). Catalysed by 2-oxoisovalerate dehydrogenase E1 component subunit alpha: pdhA; 2-oxoisovalerate dehydrogenase E1 component subunit beta: H9L22_12970; 2-oxoisovalerate dehydrogenase E1 component: H9L22_11700.
2-(alpha-Hydroxypropyl)thiamine diphosphate <=> Enzyme N6-(S-propyldihydrolipoyl)lysine. 2-(alpha-Hydroxypropyl)thiamine diphosphate + Enzyme N6-(lipoyl)lysine <=> Enzyme N6-(S-propyldihydrolipoyl)lysine + Thiamin diphosphate (R10997, EC 1.2.4.4). Catalysed by 2-oxoisovalerate dehydrogenase E1 component subunit alpha: pdhA; 2-oxoisovalerate dehydrogenase E1 component subunit beta: H9L22_12970; 2-oxoisovalerate dehydrogenase E1 component: H9L22_11700.
(S)-3-Methyl-2-oxopentanoic acid <=> [Dihydrolipoyllysine-residue (2-methylpropanoyl)transferase] S-(2-methylbutanoyl)dihydrolipoyllysine. (S)-3-Methyl-2-oxopentanoic acid + Enzyme N6-(lipoyl)lysine <=> [Dihydrolipoyllysine-residue (2-methylpropanoyl)transferase] S-(2-methylbutanoyl)dihydrolipoyllysine + CO2 (R04225, EC 1.2.4.4). Catalysed by 2-oxoisovalerate dehydrogenase E1 component subunit alpha: pdhA; 2-oxoisovalerate dehydrogenase E1 component subunit beta: H9L22_12970; 2-oxoisovalerate dehydrogenase E1 component: H9L22_11700.
(S)-2-Methylbutanoyl-CoA <=> [Dihydrolipoyllysine-residue (2-methylpropanoyl)transferase] S-(2-methylbutanoyl)dihydrolipoyllysine. (S)-2-Methylbutanoyl-CoA + Enzyme N6-(dihydrolipoyl)lysine <=> CoA + [Dihydrolipoyllysine-residue (2-methylpropanoyl)transferase] S-(2-methylbutanoyl)dihydrolipoyllysine (R03174, EC 2.3.1.168). Catalysed by 2-oxoisovalerate dehydrogenase E2 component (dihydrolipoyl transacylase): H9L22_12965.
alpha-D-Glucose <=> D-Fructose (R00878, EC 5.3.1.5). Catalysed by xylose isomerase: H9L22_15135.
D-Fructose <=> D-Fructose 6-phosphate. ATP + D-Fructose <=> ADP + D-Fructose 6-phosphate (R00760, EC 2.7.1.4). Catalysed by fructokinase: H9L22_02895.
D-Fructose 1-phosphate <=> Glycerone phosphate. D-Fructose 1-phosphate <=> Glycerone phosphate + D-Glyceraldehyde (R02568, EC 4.1.2.13). Catalysed by fructose-bisphosphate aldolase, class II: fbaA.
D-Fructose 1-phosphate <=> D-Fructose 1,6-bisphosphate. ATP + D-Fructose 1-phosphate <=> ADP + D-Fructose 1,6-bisphosphate (R13203, EC 2.7.1.56). Catalysed by 1-phosphofructokinase: H9L22_13420.
alpha-D-Glucose <=> beta-D-Glucose (R01602, EC 5.1.3.3). Catalysed by aldose 1-epimerase: H9L22_03985.
beta-D-Glucose <=> beta-D-Glucose 6-phosphate. ATP + beta-D-Glucose <=> ADP + beta-D-Glucose 6-phosphate (R01600, EC 2.7.1.2). Catalysed by glucokinase: H9L22_09530.
beta-D-Glucose <=> beta-D-Glucose 6-phosphate. Polyphosphate + beta-D-Glucose <=> Polyphosphate + beta-D-Glucose 6-phosphate (R02187, EC 2.7.1.63). Catalysed by polyphosphate glucokinase: H9L22_16975.
alpha-D-Glucose <=> Dextrin. Dextrin + H2O <=> D-Glucose + Dextrin (R01791, EC 3.2.1.10). Catalysed by oligo-1,6-glucosidase: H9L22_03445.
alpha-D-Glucose 6-phosphate <=> alpha-D-Glucose. Protein N(pi)-phospho-L-histidine + D-Glucose <=> Protein histidine + alpha-D-Glucose 6-phosphate (R02738, EC 2.7.1.199). Catalysed by sugar PTS system EIIA component: H9L22_05560, H9L22_05565.
CTP <=> CMP. CTP + H2O <=> CMP + Diphosphate (R00515, EC 3.6.1.-). Catalysed by nucleoside triphosphate pyrophosphatase: maf (H9L22_08640).
CMP <=> Cytidine. CMP + H2O <=> Cytidine + Orthophosphate (R00511, EC 3.1.3.5). Catalysed by 5'-nucleotidase: H9L22_12980, H9L22_17020.
CDP <=> CMP. ATP + CMP <=> ADP + CDP (R00512, EC 2.7.4.25). Catalysed by CMP/dCMP kinase: cmk (H9L22_05325).
dCTP <=> dUTP. dCTP + H2O <=> dUTP + Ammonia (R02325, EC 3.5.4.13). Catalysed by dCTP deaminase: H9L22_12185, dcd (H9L22_14055).
L-Serine <=> Dehydroalanine. L-Serine <=> Dehydroalanine + H2O (R00590, EC 4.3.1.17). Catalysed by L-serine dehydratase: H9L22_13090.
L-Serine <=> 5,10-Methylenetetrahydromethanopterin. L-Serine + 5,6,7,8-Tetrahydromethanopterin <=> 5,10-Methylenetetrahydromethanopterin + Glycine + H2O (R09099, EC 2.1.2.1). Catalysed by glycine hydroxymethyltransferase: H9L22_11560.
Chitobiose <=> N-Acetyl-D-glucosamine. Chitobiose + H2O <=> 2 N-Acetyl-D-glucosamine (R00022, EC 3.2.1.52). Catalysed by beta-N-acetylhexosaminidase: H9L22_12570, H9L22_18165; hexosaminidase: H9L22_01145, H9L22_04870, H9L22_13945.
Uroporphyrinogen I <=> Coproporphyrinogen I. Uroporphyrinogen I <=> Coproporphyrinogen I + 4 CO2 (R04972, EC 4.1.1.37). Catalysed by uroporphyrinogen decarboxylase: H9L22_13710.
Heme O <=> Heme A. Heme O + H2O + 2 Acceptor <=> Heme A + 2 Reduced acceptor (R07412, EC 1.17.99.9). Catalysed by heme a synthase: H9L22_15900.
Heme <=> Biliverdin. Heme + 6 Reduced ferredoxin + 3 Oxygen + 6 H+ <=> Biliverdin + Fe2+ + CO + 6 Oxidized ferredoxin + 3 H2O (R11579, EC 1.14.15.20). Catalysed by heme oxygenase (biliverdin-producing, ferredoxin): H9L22_00895.
Hydroxyproline <=> L-1-Pyrroline-3-hydroxy-5-carboxylate. Hydroxyproline + NAD+ <=> L-1-Pyrroline-3-hydroxy-5-carboxylate + NADH + H+ (R03291, EC 1.5.1.2). Catalysed by pyrroline-5-carboxylate reductase: H9L22_18100.
Hydroxyproline <=> L-1-Pyrroline-3-hydroxy-5-carboxylate. Hydroxyproline + NADP+ <=> L-1-Pyrroline-3-hydroxy-5-carboxylate + NADPH + H+ (R03293, EC 1.5.1.2). Catalysed by pyrroline-5-carboxylate reductase: H9L22_18100.
UMP <=> UTP. UTP + H2O <=> UMP + Diphosphate (R00662, EC 3.6.1.-). Catalysed by nucleoside triphosphate pyrophosphatase: maf.
UMP <=> Uridine. UMP + H2O <=> Uridine + Orthophosphate (R00963, EC 3.1.3.5). Catalysed by 5'-nucleotidase: H9L22_12980, H9L22_17020.
UMP <=> Uracil. UMP + Diphosphate <=> Uracil + 5-Phospho-alpha-D-ribose 1-diphosphate (R00966, EC 2.4.2.9). Catalysed by uracil phosphoribosyltransferase: upp (H9L22_12490); pyrimidine operon attenuation protein / uracil phosphoribosyltransferase: pyrR (H9L22_08020).
Thiamin diphosphate <=> Thiamin monophosphate. Thiamin diphosphate + H2O <=> Thiamin monophosphate + Orthophosphate (R00615, EC 3.6.1.-). Catalysed by ribosome biogenesis GTPase / thiamine phosphate phosphatase: rsgA.
Thiamin diphosphate <=> Thiamin triphosphate. Thiamin diphosphate + ADP <=> Thiamin triphosphate + AMP (R11319, EC 2.7.4.3). Catalysed by adenylate kinase: H9L22_01955.
myo-Inositol <=> 2,4,6/3,5-Pentahydroxycyclohexanone. myo-Inositol + NAD+ <=> 2,4,6/3,5-Pentahydroxycyclohexanone + NADH + H+ (R01183, EC 1.1.1.18). Catalysed by myo-inositol 2-dehydrogenase / D-chiro-inositol 1-dehydrogenase: iolG (H9L22_15110).
2,4,6/3,5-Pentahydroxycyclohexanone <=> 3D-3,5/4-Trihydroxycyclohexane-1,2-dione. 2,4,6/3,5-Pentahydroxycyclohexanone <=> 3D-3,5/4-Trihydroxycyclohexane-1,2-dione + H2O (R02782, EC 4.2.1.44). Catalysed by inosose dehydratase: H9L22_12650, H9L22_15080.
5-Deoxy-D-glucuronate <=> 2-Deoxy-5-keto-D-gluconic acid (R08503, EC 5.3.1.30). Catalysed by 5-deoxy-glucuronate isomerase: iolB (H9L22_15090).
1-Phosphatidyl-D-myo-inositol <=> Phosphatidyl-myo-inositol monomannoside. GDP-D-mannose + 1-Phosphatidyl-D-myo-inositol <=> GDP + Phosphatidyl-myo-inositol monomannoside (R12038, EC 2.4.1.345). Catalysed by phosphatidyl-myo-inositol alpha-mannosyltransferase: H9L22_05680.
2-Polyprenyl-6-methoxy-1,4-benzoquinone <=> 2-Polyprenyl-3-methyl-6-methoxy-1,4-benzoquinone. 2-Polyprenyl-6-methoxy-1,4-benzoquinone + S-Adenosyl-L-methionine <=> 2-Polyprenyl-3-methyl-6-methoxy-1,4-benzoquinone + S-Adenosyl-L-homocysteine (R08774). Catalysed by demethylmenaquinone methyltransferase / 2-methoxy-6-polyprenyl-1,4-benzoquinol methylase: H9L22_01270.
Links Ubiquinol and Ubiquinone. 2 Ubiquinol + Oxygen + 4 H+ <=> 2 Ubiquinone + 2 H2O + 4 H+ (R11325, EC 7.1.1.7). Catalysed by cytochrome bd ubiquinol oxidase subunit I: H9L22_16450; cytochrome bd ubiquinol oxidase subunit II: cydB (H9L22_16445).
meso-2,6-Diaminoheptanedioate <=> UDP-N-acetylmuramoyl-L-alanyl-gamma-D-glutamyl-meso-2,6-diaminopimelate. ATP + UDP-N-acetylmuramoyl-L-alanyl-D-glutamate + meso-2,6-Diaminoheptanedioate <=> ADP + Orthophosphate + UDP-N-acetylmuramoyl-L-alanyl-gamma-D-glutamyl-meso-2,6-diaminopimelate (R02788, EC 6.3.2.13). Catalysed by UDP-N-acetylmuramoyl-L-alanyl-D-glutamate--2,6-diaminopimelate ligase: murE (H9L22_06830).
UDP-N-acetylmuramoyl-L-alanyl-gamma-D-glutamyl-meso-2,6-diaminopimelate <=> UDP-N-acetylmuramoyl-L-alanyl-D-glutamyl-6-carboxy-L-lysyl-D-alanyl-D-alanine. ATP + UDP-N-acetylmuramoyl-L-alanyl-gamma-D-glutamyl-meso-2,6-diaminopimelate + D-Alanyl-D-alanine <=> ADP + Orthophosphate + UDP-N-acetylmuramoyl-L-alanyl-D-glutamyl-6-carboxy-L-lysyl-D-alanyl-D-alanine (R04617, EC 6.3.2.10). Catalysed by UDP-N-acetylmuramoyl-tripeptide--D-alanyl-D-alanine ligase: H9L22_06820.
UDP-N-acetylmuramoyl-L-alanyl-D-glutamyl-6-carboxy-L-lysyl-D-alanyl-D-alanine <=> Undecaprenyl-diphospho-N-acetylmuramoyl-L-alanyl-D-glutamyl-meso-2,6-diaminopimeloyl-D-alanyl-D-alanine. UDP-N-acetylmuramoyl-L-alanyl-D-glutamyl-6-carboxy-L-lysyl-D-alanyl-D-alanine + di-trans,poly-cis-Undecaprenyl phosphate <=> UMP + Undecaprenyl-diphospho-N-acetylmuramoyl-L-alanyl-D-glutamyl-meso-2,6-diaminopimeloyl-D-alanyl-D-alanine (R05630, EC 2.7.8.13). Catalysed by phospho-N-acetylmuramoyl-pentapeptide-transferase: H9L22_06815.
Undecaprenyl-diphospho-N-acetylmuramoyl-L-alanyl-D-glutamyl-meso-2,6-diaminopimeloyl-D-alanyl-D-alanine <=> Undecaprenyl-diphospho-N-acetylmuramoyl-(N-acetylglucosamine)-L-alanyl-D-glutamyl-meso-2,6-diaminopimeloyl-D-alanyl-D-alanine. Undecaprenyl-diphospho-N-acetylmuramoyl-L-alanyl-D-glutamyl-meso-2,6-diaminopimeloyl-D-alanyl-D-alanine + UDP-N-acetyl-alpha-D-glucosamine <=> Undecaprenyl-diphospho-N-acetylmuramoyl-(N-acetylglucosamine)-L-alanyl-D-glutamyl-meso-2,6-diaminopimeloyl-D-alanyl-D-alanine + UDP (R05032, EC 2.4.1.227). Catalysed by UDP-N-acetylglucosamine--N-acetylmuramyl-(pentapeptide) pyrophosphoryl-undecaprenol N-acetylglucosamine transferase: murG (H9L22_06800).
Sucrose <=> D-Glucose + D-Fructose. Sucrose + H2O <=> D-Fructose + D-Glucose (R00801, EC 3.2.1.10, 3.2.1.20). Catalysed by oligo-1,6-glucosidase: H9L22_03445; alpha-glucosidase: H9L22_00710, H9L22_00985, H9L22_01870.
UDP-glucose <=> alpha,alpha'-Trehalose 6-phosphate. UDP-glucose + alpha-D-Glucose 6-phosphate <=> UDP + alpha,alpha'-Trehalose 6-phosphate (R02737, EC 2.4.1.15). Catalysed by trehalose 6-phosphate synthase: H9L22_06400.
alpha,alpha'-Trehalose 6-phosphate <=> alpha,alpha-Trehalose. alpha,alpha'-Trehalose 6-phosphate + H2O <=> alpha,alpha-Trehalose + Orthophosphate (R02778, EC 3.1.3.12). Catalysed by trehalose 6-phosphate phosphatase: H9L22_06395.
Cellobiose <=> D-Glucose. Cellobiose + H2O <=> 2 D-Glucose (R00306, EC 3.2.1.21). Catalysed by beta-glucosidase: H9L22_00045, H9L22_00255, H9L22_01980, H9L22_10335, H9L22_14725, H9L22_14895, H9L22_15560; beta-glucosidase: H9L22_08380, H9L22_09490, H9L22_10340.
Cellodextrin <=> Cellobiose. Cellodextrin + (n-2) H2O <=> (n-2) D-Glucose + Cellobiose (R02887, EC 3.2.1.21). Catalysed by beta-glucosidase: H9L22_00045, H9L22_00255, H9L22_01980, H9L22_10335, H9L22_14725, H9L22_14895, H9L22_15560; beta-glucosidase: H9L22_08380, H9L22_09490, H9L22_10340.
beta-D-Glucoside <=> D-Glucose. beta-D-Glucoside + H2O <=> D-Glucose + ROH (R03527, EC 3.2.1.21). Catalysed by beta-glucosidase: H9L22_00045, H9L22_00255, H9L22_01980, H9L22_10335, H9L22_14725, H9L22_14895, H9L22_15560; beta-glucosidase: H9L22_08380, H9L22_09490, H9L22_10340.
L-Xylulose <=> L-Xylulose 1-phosphate. ATP + L-Xylulose <=> ADP + L-Xylulose 1-phosphate (R01902, EC 2.7.1.5). Catalysed by rhamnulokinase: H9L22_10145, H9L22_11865.
L-Arabinose <=> L-Ribulose (R01761, EC 5.3.1.4). Catalysed by L-arabinose isomerase: araA (H9L22_06655).
O-Succinyl-L-homoserine <=> 2-Oxobutanoate. O-Succinyl-L-homoserine + H2O <=> 2-Oxobutanoate + Succinate + Ammonia (R00999, EC 2.5.1.48). Catalysed by cystathionine gamma-synthase: H9L22_11525.
O-Succinyl-L-homoserine <=> L-Homocysteine. O-Succinyl-L-homoserine + Hydrogen sulfide <=> L-Homocysteine + Succinate (R01288, EC 2.5.1.48). Catalysed by cystathionine gamma-synthase: H9L22_11525.
3-Hydroxyanthranilate <=> Cinnavalininate. 2 3-Hydroxyanthranilate + 4 Oxygen <=> Cinnavalininate + 2 Superoxide + 2 Hydrogen peroxide + 2 H+ (R02670, EC 1.11.1.6). Catalysed by catalase: H9L22_16290.
Nicotinate D-ribonucleotide <=> Nicotinate. Nicotinate D-ribonucleotide + Diphosphate + ADP + Orthophosphate <=> Nicotinate + 5-Phospho-alpha-D-ribose 1-diphosphate + ATP + H2O + H+ (R01724, EC 6.3.4.21). Catalysed by nicotinate phosphoribosyltransferase: H9L22_08455.
Nicotinate <=> Nicotinamide. Nicotinamide + H2O <=> Nicotinate + Ammonia (R01268, EC 3.5.1.19). Catalysed by nicotinamidase/pyrazinamidase: H9L22_09395.
Nicotinate D-ribonucleotide <=> Deamino-NAD+. Deamino-NAD+ + H2O <=> AMP + Nicotinate D-ribonucleotide (R03004, EC 3.6.1.22). Catalysed by NAD+ diphosphatase: nudC (H9L22_05960).
Nicotinate D-ribonucleotide <=> Nicotinate D-ribonucleoside. Nicotinate D-ribonucleotide + H2O <=> Nicotinate D-ribonucleoside + Orthophosphate (R03346, EC 3.1.3.5). Catalysed by 5'-nucleotidase: H9L22_12980, H9L22_17020.
Nicotinate D-ribonucleoside <=> Nicotinate. Nicotinate D-ribonucleoside + Orthophosphate <=> Nicotinate + alpha-D-Ribose 1-phosphate + H+ (R02295, EC 2.4.2.1). Catalysed by purine-nucleoside phosphorylase: H9L22_08690; purine-nucleoside phosphorylase: H9L22_01450.
NAD+ <=> NADP+. ATP + NAD+ <=> ADP + NADP+ (R00104, EC 2.7.1.23). Catalysed by NAD+ kinase: H9L22_07135.
NAD+ <=> Nicotinamide. NAD+ + Histone N6-acetyl-L-lysine + H2O <=> Nicotinamide + Histone-L-lysine + O-Acetyl-ADP-ribose + H+ (R10633, EC 2.3.1.286). Catalysed by NAD-dependent protein deacetylase/lipoamidase: H9L22_15150.
